Lactobacillus malefermentans DSM 5705 = KCTC 3548 (Tjmoutinho/Lactobacillus): Glutathione metabolism
Organism: Secundilactobacillus malefermentans DSM 5705 = KCTC 3548
6 reactions and 8 genes.
The model file names no subsystems; reactions are grouped by the subsystem or pathway that their identifiers have in BiGG, VMH, KEGG or MetaCyc, so a group may be only a fragment of its pathway.

1. Glutathione:hydrogen-peroxide oxidoreductase, EC 1.11.1.9
   H2O2 + 2 GSH -> 2 H2O + Oxidized glutathione  (cytosol)
   Genes: 1122149_._3_._peg_._1219 or 1122149_._3_._peg_._1219

2. glutathione:NADP+ oxidoreductase, EC 1.6.4.2, 1.8.1.7
   NADP + 2 GSH <-> NADPH + H+ + Oxidized glutathione  (cytosol)
   Genes: 1122149_._3_._peg_._12

3. Thiosulfate:thiol sulfurtransferase, EC 2.8.1.3
   2 GSH + H2S2O3 <-> H+ + Sulfite + Oxidized glutathione + H2S  (cytosol)
   Genes: 1122149_._3_._peg_._693

4. glutathione gamma-glutamylaminopeptidase, EC 2.3.2.2, 3.4.19.13
   H2O + GSH <-> L-Glutamate + Cys-Gly  (cytosol)
   Genes: 1122149_._3_._peg_._1360

5. L-Glutamate:L-cysteine gamma-ligase (ADP-forming), EC 6.3.2.2
   ATP + L-Glutamate + L-Cysteine -> ADP + Phosphate + H+ + gamma-Glutamylcysteine  (cytosol)
   Genes: 1122149_._3_._peg_._82

6. L-cysteinylglycine dipeptidase, EC 3.4.11.1, 3.4.11.2, 3.4.11.23
   H2O + Cys-Gly <-> Glycine + L-Cysteine  (cytosol)
   Genes: (1122149_._3_._peg_._1230 or 1122149_._3_._peg_._96) or 1122149_._3_._peg_._1290

Genes: 1122149_._3_._peg_._82, 1122149_._3_._peg_._1230, 1122149_._3_._peg_._96, 1122149_._3_._peg_._1290, 1122149_._3_._peg_._1219, 1122149_._3_._peg_._1360, 1122149_._3_._peg_._12, 1122149_._3_._peg_._693